One subsystem of AGORA2 Streptococcus pneumoniae GA19101, a genome-scale metabolic model of Streptococcus pneumoniae GA19101, version 2.01: 11 reactions and 9 genes.

1. 3,4-Dihydroxy-2-butanone-4-phosphate synthase, EC 4.1.99.12
   D-ribulose 5-phosphate(2-) -> 3,4-dihydroxy-2-butanone 4-phosphate + Formate + H+  (cytosol)
   Genes: 760798.3.162_6.peg

2. riboflavin synthase, EC 2.5.1.9
   4-(1-D-Ribitylamino)-5-aminouracil + 3,4-dihydroxy-2-butanone 4-phosphate -> 6,7-Dimethyl-8-(1-D-ribityl)lumazine + 2 H2O + phosphate  (cytosol)
   Genes: 760798.3.161_8.peg

3. riboflavin synthase, EC 2.5.1.9
   2 6,7-Dimethyl-8-(1-D-ribityl)lumazine -> 4-(1-D-Ribitylamino)-5-aminouracil + Riboflavin  (cytosol)
   Genes: 760798.3.163_10.peg

4. Riboflavin Kinase, EC 2.7.1.26
   ATP + Riboflavin -> ADP + FMN + H+  (cytosol)
   Genes: 760798.3.1027_19_17.peg

5. FMN Adenylyltransferase, EC 2.7.7.2
   ATP + FMN + H+ -> FAD + Diphosphate  (cytosol)
   Genes: 760798.3.1027_19_17.peg

6. diaminohydroxyphosphoribosylaminopryrimidine deaminase (25drapp), EC 3.5.4.26
   2,5-Diamino-6-(ribosylamino)-4-(3H)-pyrimidinone 5-phosphate + H2O + H+ -> 5-Amino-6-(5-phosphoribosylamino)uracil + Ammonium  (cytosol)
   Genes: 760798.3.164_2_5.peg

7. 5-amino-6-(5-phosphoribosylamino)uracil reductase, EC 1.1.1.193
   5-Amino-6-(5-phosphoribosylamino)uracil + H+ + NADPH -> 5-Amino-6-(5-phosphoribitylamino)uracil + NADP+  (cytosol)
   Genes: 760798.3.164_2_5.peg

8. Ferroxidase, EC 1.16.3.1
   4 Fe2+ + 4 H+ + O2 -> 4 Fe3+ + 2 H2O  (cytosol)
   Genes: CN56_RS10455

9. GTP cyclohydrolase II, EC 3.5.4.25
   GTP + 3 H2O -> 2,5-Diamino-6-hydroxy-4-(5-phosphoribosylamino)-pyrimidine + Formate + 2 H+ + Diphosphate  (cytosol)
   Genes: 760798.3.162_6.peg

10. diaminohydroxyphosphoribosylaminopyrimidine deaminase, EC 3.5.4.26
   2,5-Diamino-6-hydroxy-4-(5-phosphoribosylamino)-pyrimidine + H2O + H+ -> 5-Amino-6-(5-phosphoribosylamino)uracil + Ammonium  (cytosol)
   Genes: CN56_RS04095 and CN56_RS04095

11. GTP diphosphokinase, EC 2.7.6.5
   ATP + GTP -> AMP + Guanosine 3-diphosphate 5-triphosphate + H+  (cytosol)
   Genes: CN56_RS10790 or CN56_RS08170

Subsystem: Vitamin B2 metabolism